One subsystem of The Consensus Genome-Scale Metabolic Model of Yeast (hongzhonglu/digital_cell_course), a genome-scale metabolic model of Saccharomyces cerevisiae S288C: 9 reactions.

- lipid backbone + lipid chain → lipid in the cytoplasm. lipid pseudoreaction - merge, no gene assigned. PMID 18687109. pseudo-reaction part of the SLIMEr formalism (PR #112); units in mg/gDWh
- 55.3 ATP + 55.3 H2O + lipid + protein + carbohydrate + RNA + DNA + cofactor + ion → 55.3 ADP + biomass + 55.3 H+ + 55.3 phosphate in the cytoplasm. biomass pseudoreaction, no gene assigned.
- ATP + H2O → ADP + H+ + phosphate in the cytoplasm. non-growth associated maintenance reaction, no gene assigned.
- 0.527012 Ala-tRNA(Ala) + 0.184592 Arg-tRNA(Arg) + 0.11682 Asn-tRNA(Asn) + 0.341731 Asp-tRNA(Asp) + 0.00758126 Cys-tRNA(Cys) + 0.12107 Gln-tRNA(Gln) + 0.34667 Glu-tRNA(Glu) + 0.333575 Gly-tRNA(Gly) + 0.0761572 His-tRNA(His) + 0.22135 Ile-tRNA(Ile) + 0.340467 Leu-tRNA(Leu) + 0.328751 Lys-tRNA(Lys) + 0.0582379 Met-tRNA(Met) + 0.153808 Phe-tRNA(Phe) + 0.189187 Pro-tRNA(Pro) + 0.212964 Ser-tRNA(Ser) + 0.219857 Thr-tRNA(Thr) + 0.0326224 Trp-tRNA(Trp) + 0.117165 Tyr-tRNA(Tyr) + 0.30394 Val-tRNA(Val) → 0.527012 tRNA(Ala) + 0.184592 tRNA(Arg) + 0.11682 tRNA(Asn) + 0.341731 tRNA(Asp) + 0.00758126 tRNA(Cys) + 0.12107 tRNA(Gln) + 0.34667 tRNA(Glu) + 0.333575 tRNA(Gly) + 0.0761572 tRNA(His) + 0.22135 tRNA(Ile) + 0.340467 tRNA(Leu) + 0.328751 tRNA(Lys) + 0.0582379 tRNA(Met) + 0.153808 tRNA(Phe) + 0.189187 tRNA(Pro) + 0.212964 tRNA(Ser) + 0.219857 tRNA(Thr) + 0.0326224 tRNA(Trp) + 0.117165 tRNA(Tyr) + 0.30394 tRNA(Val) + protein in the cytoplasm. protein pseudoreaction, no gene assigned.
- 0.748515 (1->3)-beta-D-glucan [cell envelope] + 0.250092 (1->6)-beta-D-glucan [cell envelope] + 0.361415 glycogen [cytoplasm] + 0.71094 mannan [cytoplasm] + 0.138276 trehalose [cytoplasm] → carbohydrate [cytoplasm]. carbohydrate pseudoreaction, no gene assigned.
- 0.0445348 AMP + 0.0432762 CMP + 0.0445348 GMP + 0.0579921 UMP → RNA in the cytoplasm. RNA pseudoreaction, no gene assigned.
- 0.0036 dAMP + 0.0024 dCMP + 0.0024 dGMP + 0.0036 dTMP → DNA in the cytoplasm. DNA pseudoreaction, no gene assigned.
- 0.00019 coenzyme A + 1e-05 FAD + 0.00265 NAD + 0.00015 NADH + 0.00057 NADP(+) + 0.0027 NADPH + 0.00099 riboflavin + 1.2e-06 TDP + 6.34e-05 THF + 1e-06 heme a → cofactor in the cytoplasm. cofactor pseudoreaction, no gene assigned. added for BiomassUpdate (PR #174)
- 3.04e-05 iron(2+) + 0.00363 potassium + 0.00397 sodium + 0.02 sulphate + 0.00129 chloride + 0.00273 Mn(2+) + 0.000748 Zn(2+) + 0.000217 Ca(2+) + 0.00124254 Mg(2+) + 0.000659 Cu2(+) → ion in the cytoplasm. ion pseudoreaction, no gene assigned. added for BiomassUpdate (PR #174)

Subsystem: Growth